Biosynthesis of amino acids - Bacillus shivajii
KEGG pathway bshi01230
Organism: Bacillus shivajii (Prokaryotes > Bacteria > Bacilli > Bacillus)
The steps and any description are KEGG's general ones. This genome's genes are matched to them by orthology.
Only part of this genome's gene assignments is listed here.
Class: Pathway map

This map presents a modular architecture of the biosynthesis pathways of twenty amino acids, which may be viewed as consisting of the core part and its extensions. The core part is the KEGG module for conversion of three-carbon compounds from glyceraldehyde-3P to pyruvate, together with the pathways around serine and glycine. This KEGG module is the most conserved one in the KEGG MODULE database and is found in almost all the completely sequenced genomes. The extensions are the pathways containing the reaction modules RM001, RM033, RM032, and RM002 for biosynthesis of branched-chain amino acids (left) and basic amino acids (bottom), and the pathways for biosynthesis of histidine and aromatic amino acids (top right). It is interesting to note that the so-called essential amino acids that cannot be synthesized in human and other organisms generally appear in these extensions. Furthermore, the bottom extension of basic amino acids appears to be most divergent containing multiple pathways for lysine biosynthesis and multiple gene sets for arginine biosynthesis.

Valine/isoleucine biosynthesis, pyruvate => valine / 2-oxobutanoate => isoleucine (module M00019, complete in this genome):
Step 1: Pyruvate => (S)-2-Acetolactate. (S)-2-Acetolactate + CO2 <=> 2 Pyruvate (R00226, EC 2.2.1.6). Catalysed by acetolactate synthase I/II/III large subunit: ilvB (LGQ02_20860); acetolactate synthase I/III small subunit: ilvN (LGQ02_20855).
Step 2: (S)-2-Acetolactate <=> 3-Hydroxy-3-methyl-2-oxobutanoic acid (R05071, EC 1.1.1.86). Catalysed by ketol-acid reductoisomerase: ilvC (LGQ02_20850).
Step 3: 3-Hydroxy-3-methyl-2-oxobutanoic acid => (R)-2,3-Dihydroxy-3-methylbutanoate. (R)-2,3-Dihydroxy-3-methylbutanoate + NADP+ <=> 3-Hydroxy-3-methyl-2-oxobutanoic acid + NADPH + H+ (R04440, EC 1.1.1.86). Catalysed by ketol-acid reductoisomerase: ilvC.
Alternative to steps 2-3: (S)-2-Acetolactate => (R)-2,3-Dihydroxy-3-methylbutanoate. (R)-2,3-Dihydroxy-3-methylbutanoate + NADP+ <=> (S)-2-Acetolactate + NADPH + H+ (R04439, EC 1.1.1.86). Catalysed by ketol-acid reductoisomerase: ilvC.
Step 4: (R)-2,3-Dihydroxy-3-methylbutanoate => 3-Methyl-2-oxobutanoic acid. (R)-2,3-Dihydroxy-3-methylbutanoate <=> 3-Methyl-2-oxobutanoic acid + H2O (R04441, EC 4.2.1.9). Catalysed by dihydroxy-acid dehydratase: ilvD (LGQ02_09905), ilvD (LGQ02_20865).
Step 5: 3-Methyl-2-oxobutanoic acid <=> L-Valine. L-Valine + 2-Oxoglutarate <=> 3-Methyl-2-oxobutanoic acid + L-Glutamate (R01214, EC 2.6.1.42). Catalysed by branched-chain amino acid aminotransferase: ilvE (LGQ02_20870).
Step 6: New starting compound: 2-Oxobutanoate => (S)-2-Aceto-2-hydroxybutanoate. Pyruvate + 2-Oxobutanoate <=> (S)-2-Aceto-2-hydroxybutanoate + CO2 (R08648, EC 2.2.1.6). Catalysed by acetolactate synthase I/II/III large subunit: ilvB; acetolactate synthase I/III small subunit: ilvN.
Step 7: (S)-2-Aceto-2-hydroxybutanoate <=> (R)-3-Hydroxy-3-methyl-2-oxopentanoate (R05069, EC 1.1.1.86). Catalysed by ketol-acid reductoisomerase: ilvC.
Step 8: (R)-3-Hydroxy-3-methyl-2-oxopentanoate => (R)-2,3-Dihydroxy-3-methylpentanoate. (R)-2,3-Dihydroxy-3-methylpentanoate + NADP+ <=> (R)-3-Hydroxy-3-methyl-2-oxopentanoate + NADPH + H+ (R05068, EC 1.1.1.86). Catalysed by ketol-acid reductoisomerase: ilvC.
Step 9: (R)-2,3-Dihydroxy-3-methylpentanoate => (S)-3-Methyl-2-oxopentanoic acid. (R)-2,3-Dihydroxy-3-methylpentanoate <=> (S)-3-Methyl-2-oxopentanoic acid + H2O (R05070, EC 4.2.1.9). Catalysed by dihydroxy-acid dehydratase: ilvD.
Step 10: (S)-3-Methyl-2-oxopentanoic acid <=> L-Isoleucine. L-Isoleucine + 2-Oxoglutarate <=> (S)-3-Methyl-2-oxopentanoic acid + L-Glutamate (R02199, EC 2.6.1.42). Catalysed by branched-chain amino acid aminotransferase: ilvE.

Lysine biosynthesis, acetyl-DAP pathway, aspartate => lysine (module M00525, complete in this genome):
Step 1: L-Aspartate => 4-Phospho-L-aspartate. ATP + L-Aspartate <=> ADP + 4-Phospho-L-aspartate (R00480, EC 2.7.2.4). Catalysed by aspartate kinase: dapG (LGQ02_12430), LGQ02_15235.
Step 2: 4-Phospho-L-aspartate => L-Aspartate 4-semialdehyde. L-Aspartate 4-semialdehyde + Orthophosphate + NADP+ <=> 4-Phospho-L-aspartate + NADPH + H+ (R02291, EC 1.2.1.11). Catalysed by aspartate-semialdehyde dehydrogenase: asd (LGQ02_12435).
Step 3: L-Aspartate 4-semialdehyde => (2S,4S)-4-Hydroxy-2,3,4,5-tetrahydrodipicolinate. L-Aspartate 4-semialdehyde + Pyruvate <=> (2S,4S)-4-Hydroxy-2,3,4,5-tetrahydrodipicolinate + H2O (R10147, EC 4.3.3.7). Catalysed by 4-hydroxy-tetrahydrodipicolinate synthase: dapA (LGQ02_12425).
Step 4: (2S,4S)-4-Hydroxy-2,3,4,5-tetrahydrodipicolinate => 2,3,4,5-Tetrahydrodipicolinate. 2,3,4,5-Tetrahydrodipicolinate + NAD+ + H2O <=> (2S,4S)-4-Hydroxy-2,3,4,5-tetrahydrodipicolinate + NADH + H+ (R04198, EC 1.17.1.8). Catalysed by 4-hydroxy-tetrahydrodipicolinate reductase: dapB (LGQ02_08670). Alternatively: 2,3,4,5-Tetrahydrodipicolinate + NADP+ + H2O <=> (2S,4S)-4-Hydroxy-2,3,4,5-tetrahydrodipicolinate + NADPH + H+ (R04199, EC 1.17.1.8). Catalysed by 4-hydroxy-tetrahydrodipicolinate reductase: dapB.
Step 5: 2,3,4,5-Tetrahydrodipicolinate => N-Acetyl-L-2-amino-6-oxopimelate. 2,3,4,5-Tetrahydrodipicolinate + Acetyl-CoA + H2O <=> N-Acetyl-L-2-amino-6-oxopimelate + CoA (R04364, EC 2.3.1.89). Catalysed by tetrahydrodipicolinate N-acetyltransferase: dapD (LGQ02_13660).
Step 6: N-Acetyl-L-2-amino-6-oxopimelate => N6-Acetyl-LL-2,6-diaminoheptanedioate. Reaction R04467.
Step 7: N6-Acetyl-LL-2,6-diaminoheptanedioate => LL-2,6-Diaminoheptanedioate. N6-Acetyl-LL-2,6-diaminoheptanedioate + H2O <=> Acetate + LL-2,6-Diaminoheptanedioate (R02733, EC 3.5.1.47). Catalysed by N-acetyldiaminopimelate deacetylase: LGQ02_13655.
Step 8: LL-2,6-Diaminoheptanedioate <=> meso-2,6-Diaminoheptanedioate (R02735, EC 5.1.1.7). Catalysed by diaminopimelate epimerase: dapF (LGQ02_17215).
Step 9: meso-2,6-Diaminoheptanedioate => L-Lysine. meso-2,6-Diaminoheptanedioate <=> L-Lysine + CO2 (R00451, EC 4.1.1.20). Catalysed by diaminopimelate decarboxylase: lysA (LGQ02_08140).

Histidine biosynthesis, PRPP => histidine (module M00026, complete in this genome):
Step 1: 5-Phospho-alpha-D-ribose 1-diphosphate => 1-(5-Phospho-D-ribosyl)-ATP. 1-(5-Phospho-D-ribosyl)-ATP + Diphosphate <=> ATP + 5-Phospho-alpha-D-ribose 1-diphosphate (R01071, EC 2.4.2.17). Catalysed by ATP phosphoribosyltransferase: hisG (LGQ02_17815).
Step 2: 1-(5-Phospho-D-ribosyl)-ATP => Phosphoribosyl-AMP. 1-(5-Phospho-D-ribosyl)-ATP + H2O <=> Phosphoribosyl-AMP + Diphosphate (R04035, EC 3.6.1.31). Catalysed by phosphoribosyl-AMP cyclohydrolase / phosphoribosyl-ATP pyrophosphohydrolase: hisIE (LGQ02_17785).
Step 3: Phosphoribosyl-AMP => 5-(5-Phospho-D-ribosylaminoformimino)-1-(5-phosphoribosyl)-imidazole-4-carboxamide. Phosphoribosyl-AMP + H2O <=> 5-(5-Phospho-D-ribosylaminoformimino)-1-(5-phosphoribosyl)-imidazole-4-carboxamide (R04037, EC 3.5.4.19). Catalysed by phosphoribosyl-AMP cyclohydrolase / phosphoribosyl-ATP pyrophosphohydrolase: hisIE.
Step 4: 5-(5-Phospho-D-ribosylaminoformimino)-1-(5-phosphoribosyl)-imidazole-4-carboxamide <=> N-(5'-Phospho-D-1'-ribulosylformimino)-5-amino-1-(5''-phospho-D-ribosyl)-4-imidazolecarboxamide (R04640, EC 5.3.1.16). Catalysed by phosphoribosylformimino-5-aminoimidazole carboxamide ribotide isomerase: hisA (LGQ02_17795).
Step 5: N-(5'-Phospho-D-1'-ribulosylformimino)-5-amino-1-(5''-phospho-D-ribosyl)-4-imidazolecarboxamide => D-erythro-1-(Imidazol-4-yl)glycerol 3-phosphate. N-(5'-Phospho-D-1'-ribulosylformimino)-5-amino-1-(5''-phospho-D-ribosyl)-4-imidazolecarboxamide + L-Glutamine <=> D-erythro-1-(Imidazol-4-yl)glycerol 3-phosphate + 1-(5'-Phosphoribosyl)-5-amino-4-imidazolecarboxamide + L-Glutamate (R04558, EC 4.3.2.10). Catalysed by imidazole glycerol-phosphate synthase subunit HisF: hisF (LGQ02_17790); imidazole glycerol-phosphate synthase subunit HisH: hisH (LGQ02_17800).
Step 6: D-erythro-1-(Imidazol-4-yl)glycerol 3-phosphate => 3-(Imidazol-4-yl)-2-oxopropyl phosphate. D-erythro-1-(Imidazol-4-yl)glycerol 3-phosphate <=> 3-(Imidazol-4-yl)-2-oxopropyl phosphate + H2O (R03457, EC 4.2.1.19). Catalysed by imidazoleglycerol-phosphate dehydratase: hisB (LGQ02_17805).
Step 7: 3-(Imidazol-4-yl)-2-oxopropyl phosphate => L-Histidinol phosphate. L-Histidinol phosphate + 2-Oxoglutarate <=> 3-(Imidazol-4-yl)-2-oxopropyl phosphate + L-Glutamate (R03243, EC 2.6.1.9). Catalysed by histidinol-phosphate aminotransferase: hisC (LGQ02_08590).
Step 8: L-Histidinol phosphate => L-Histidinol. L-Histidinol phosphate + H2O <=> L-Histidinol + Orthophosphate (R03013, EC 3.1.3.15). Catalysed by histidinol-phosphatase (PHP family): hisJ (LGQ02_15815).
Step 9: L-Histidinol => L-Histidinal. L-Histidinol + NAD+ <=> L-Histidinal + NADH + H+ (R03012, EC 1.1.1.23). Catalysed by histidinol dehydrogenase: hisD (LGQ02_17810).
Step 10: L-Histidinal => L-Histidine. L-Histidinal + H2O + NAD+ <=> L-Histidine + NADH + H+ (R01163, EC 1.1.1.23). Catalysed by histidinol dehydrogenase: hisD.

Shikimate pathway, phosphoenolpyruvate + erythrose-4P => chorismate (module M00022, complete in this genome):
Step 1: Phosphoenolpyruvate + D-Erythrose 4-phosphate => 2-Dehydro-3-deoxy-D-arabino-heptonate 7-phosphate. Phosphoenolpyruvate + D-Erythrose 4-phosphate + H2O <=> 2-Dehydro-3-deoxy-D-arabino-heptonate 7-phosphate + Orthophosphate (R01826, EC 2.5.1.54). Catalysed by 3-deoxy-7-phosphoheptulonate synthase / chorismate mutase: LGQ02_15885.
Step 2: 2-Dehydro-3-deoxy-D-arabino-heptonate 7-phosphate => 3-Dehydroquinate. 2-Dehydro-3-deoxy-D-arabino-heptonate 7-phosphate <=> 3-Dehydroquinate + Orthophosphate (R03083, EC 4.2.3.4). Catalysed by 3-dehydroquinate synthase: aroB (LGQ02_08555).
Step 3: 3-Dehydroquinate => 3-Dehydroshikimate. 3-Dehydroquinate <=> 3-Dehydroshikimate + H2O (R03084, EC 4.2.1.10). Catalysed by 3-dehydroquinate dehydratase II: aroQ (LGQ02_07530).
Step 4: 3-Dehydroshikimate => Shikimate. Shikimate + NADP+ <=> 3-Dehydroshikimate + NADPH + H+ (R02413, EC 1.1.1.25). Catalysed by shikimate dehydrogenase: aroE (LGQ02_06765).
Step 5: Shikimate => Shikimate 3-phosphate. ATP + Shikimate <=> ADP + Shikimate 3-phosphate (R02412, EC 2.7.1.71). Catalysed by shikimate kinase: LGQ02_07435.
Step 6: Shikimate 3-phosphate => 5-O-(1-Carboxyvinyl)-3-phosphoshikimate. Phosphoenolpyruvate + Shikimate 3-phosphate <=> Orthophosphate + 5-O-(1-Carboxyvinyl)-3-phosphoshikimate (R03460, EC 2.5.1.19). Catalysed by 3-phosphoshikimate 1-carboxyvinyltransferase: aroA (LGQ02_08600).
Step 7: 5-O-(1-Carboxyvinyl)-3-phosphoshikimate => Chorismate. 5-O-(1-Carboxyvinyl)-3-phosphoshikimate <=> Chorismate + Orthophosphate (R01714, EC 4.2.3.5). Catalysed by chorismate synthase: aroC (LGQ02_08550).

Glycolysis, core module involving three-carbon compounds (module M00002, complete in this genome):
Step 1: Glycerone phosphate <=> D-Glyceraldehyde 3-phosphate. D-Glyceraldehyde 3-phosphate <=> Glycerone phosphate (R01015, EC 5.3.1.1). Catalysed by triosephosphate isomerase (TIM): tpiA (LGQ02_17705), tpiA (LGQ02_18570).
Step 2: D-Glyceraldehyde 3-phosphate <=> 3-Phospho-D-glyceroyl phosphate. D-Glyceraldehyde 3-phosphate + Orthophosphate + NAD+ <=> 3-Phospho-D-glyceroyl phosphate + NADH + H+ (R01061, EC 1.2.1.12, 1.2.1.59). Catalysed by glyceraldehyde 3-phosphate dehydrogenase (phosphorylating): gap (LGQ02_17715); glyceraldehyde-3-phosphate dehydrogenase (NAD(P)+) (phosphorylating): LGQ02_15540. Alternatively: D-Glyceraldehyde 3-phosphate + Orthophosphate + NADP+ <=> 3-Phospho-D-glyceroyl phosphate + NADPH + H+ (R01063, EC 1.2.1.59). Catalysed by glyceraldehyde-3-phosphate dehydrogenase (NAD(P)+) (phosphorylating): LGQ02_15540.
Step 3: 3-Phospho-D-glyceroyl phosphate <=> 3-Phospho-D-glycerate. ATP + 3-Phospho-D-glycerate <=> ADP + 3-Phospho-D-glyceroyl phosphate (R01512, EC 2.7.2.3). Catalysed by phosphoglycerate kinase: LGQ02_17710.
Step 4: 3-Phospho-D-glycerate <=> 2-Phospho-D-glycerate. 2-Phospho-D-glycerate <=> 3-Phospho-D-glycerate (R01518, EC 5.4.2.11, 5.4.2.12). Catalysed by 2,3-bisphosphoglycerate-dependent phosphoglycerate mutase: LGQ02_14850, LGQ02_16365; 2,3-bisphosphoglycerate-independent phosphoglycerate mutase: gpmI (LGQ02_17700).
Step 5: 2-Phospho-D-glycerate <=> Phosphoenolpyruvate. 2-Phospho-D-glycerate <=> Phosphoenolpyruvate + H2O (R00658, EC 4.2.1.11). Catalysed by enolase 1/2/3: eno (LGQ02_17695).
Step 6: Phosphoenolpyruvate => Pyruvate. ATP + Pyruvate <=> ADP + Phosphoenolpyruvate (R00200, EC 2.7.1.40). Catalysed by pyruvate kinase: pyk (LGQ02_15610).

Ornithine biosynthesis, glutamate => ornithine (module M00028, complete in this genome):
Step 1: L-Glutamate => N-Acetyl-L-glutamate. Acetyl-CoA + L-Glutamate <=> CoA + N-Acetyl-L-glutamate (R00259, EC 2.3.1.1). Catalysed by glutamate N-acetyltransferase / amino-acid N-acetyltransferase: argJ (LGQ02_04210).
Step 2: N-Acetyl-L-glutamate => N-Acetyl-L-glutamate 5-phosphate. ATP + N-Acetyl-L-glutamate <=> ADP + N-Acetyl-L-glutamate 5-phosphate (R02649, EC 2.7.2.8). Catalysed by acetylglutamate kinase: argB (LGQ02_04215).
Step 3: N-Acetyl-L-glutamate 5-phosphate => N-Acetyl-L-glutamate 5-semialdehyde. N-Acetyl-L-glutamate 5-semialdehyde + Orthophosphate + NADP+ <=> N-Acetyl-L-glutamate 5-phosphate + NADPH + H+ (R03443, EC 1.2.1.38). Catalysed by N-acetyl-gamma-glutamyl-phosphate reductase: argC (LGQ02_04205).
Step 4: N-Acetyl-L-glutamate 5-semialdehyde => N-Acetylornithine. N-Acetylornithine + 2-Oxoglutarate <=> N-Acetyl-L-glutamate 5-semialdehyde + L-Glutamate (R02283, EC 2.6.1.11). Catalysed by acetylornithine/N-succinyldiaminopimelate aminotransferase: LGQ02_04220.
Step 5: N-Acetylornithine => L-Ornithine. N-Acetylornithine + H2O <=> Acetate + L-Ornithine (R00669, EC 3.5.1.16). Catalysed by acetylornithine deacetylase: LGQ02_09115, LGQ02_19220. Alternatively: N-Acetylornithine + L-Glutamate <=> L-Ornithine + N-Acetyl-L-glutamate (R02282, EC 2.3.1.35). Catalysed by glutamate N-acetyltransferase / amino-acid N-acetyltransferase: argJ.

Threonine biosynthesis, aspartate => homoserine => threonine (module M00018, complete in this genome):
Step 1: L-Aspartate => 4-Phospho-L-aspartate. Reaction R00480 (dapG, LGQ02_15235), as in step 1 of module M00525.
Step 2: 4-Phospho-L-aspartate => L-Aspartate 4-semialdehyde. Reaction R02291 (asd), as in step 2 of module M00525.
Step 3: L-Aspartate 4-semialdehyde => L-Homoserine. L-Homoserine + NAD+ <=> L-Aspartate 4-semialdehyde + NADH + H+ (R01773, EC 1.1.1.3). Catalysed by homoserine dehydrogenase: LGQ02_07915, LGQ02_10990, LGQ02_16255. Alternatively: L-Homoserine + NADP+ <=> L-Aspartate 4-semialdehyde + NADPH + H+ (R01775, EC 1.1.1.3). Catalysed by homoserine dehydrogenase: LGQ02_07915, LGQ02_10990, LGQ02_16255.
Step 4: L-Homoserine => O-Phospho-L-homoserine. ATP + L-Homoserine <=> ADP + O-Phospho-L-homoserine (R01771, EC 2.7.1.39). Catalysed by homoserine kinase: thrB (LGQ02_07925).
Step 5: O-Phospho-L-homoserine => L-Threonine. O-Phospho-L-homoserine + H2O <=> L-Threonine + Orthophosphate (R01466, EC 4.2.3.1). Catalysed by threonine synthase: thrC (LGQ02_07920).

Cysteine biosynthesis, methionine => cysteine (module M00609, complete in this genome):
Step 1: L-Methionine => S-Adenosyl-L-methionine. Orthophosphate + Diphosphate + S-Adenosyl-L-methionine <=> ATP + L-Methionine + H2O (R00177, EC 2.5.1.6). Catalysed by S-adenosylmethionine synthetase: metK (LGQ02_16225).
Step 2: S-Adenosyl-L-methionine <=> S-Adenosyl-L-homocysteine (R10404, EC 2.1.1.-). Catalysed by putative AdoMet-dependent methyltransferase: LGQ02_13700.
Step 3: S-Adenosyl-L-homocysteine => S-Ribosyl-L-homocysteine. S-Adenosyl-L-homocysteine + H2O <=> S-Ribosyl-L-homocysteine + Adenine (R00194, EC 3.2.2.9). Catalysed by adenosylhomocysteine nucleosidase: mtnN (LGQ02_06465), LGQ02_10600, LGQ02_15860.
Step 4: S-Ribosyl-L-homocysteine => L-Homocysteine. S-Ribosyl-L-homocysteine <=> (S)-4,5-Dihydroxypentane-2,3-dione + L-Homocysteine (R01291, EC 4.4.1.21). Catalysed by S-ribosylhomocysteine lyase: LGQ02_13705.
Step 5: L-Homocysteine => L-Cystathionine. O-Acetyl-L-serine + L-Homocysteine <=> L-Cystathionine + Acetate (R10305, EC 2.5.1.134). Catalysed by cystathionine beta-synthase (O-acetyl-L-serine): LGQ02_13710.
Step 6: L-Cystathionine => L-Cysteine. L-Cystathionine + H2O <=> L-Cysteine + Ammonia + 2-Oxobutanoate (R01001, EC 4.4.1.1). Catalysed by cystathionine gamma-lyase / homocysteine desulfhydrase: LGQ02_13715.

Pentose phosphate pathway, non-oxidative phase, fructose-6P => ribose-5P (module M00007, complete in this genome):
Step 1: D-Fructose 6-phosphate + D-Glyceraldehyde 3-phosphate <=> D-Erythrose 4-phosphate + D-Xylulose 5-phosphate (R01067, EC 2.2.1.1). Catalysed by transketolase: tkt (LGQ02_12215).
Step 2: D-Erythrose 4-phosphate + D-Fructose 6-phosphate <=> Sedoheptulose 7-phosphate + D-Glyceraldehyde 3-phosphate. Sedoheptulose 7-phosphate + D-Glyceraldehyde 3-phosphate <=> D-Erythrose 4-phosphate + D-Fructose 6-phosphate (R08575, EC 2.2.1.2). Catalysed by transaldolase: fsa (LGQ02_20080).
Step 3: Sedoheptulose 7-phosphate + D-Glyceraldehyde 3-phosphate <=> D-Ribose 5-phosphate + D-Xylulose 5-phosphate (R01641, EC 2.2.1.1). Catalysed by transketolase: tkt.
Step 4: D-Xylulose 5-phosphate <=> D-Ribulose 5-phosphate. D-Ribulose 5-phosphate <=> D-Xylulose 5-phosphate (R01529, EC 5.1.3.1). Catalysed by ribulose-phosphate 3-epimerase: rpe (LGQ02_13030).
Step 5: D-Ribulose 5-phosphate <=> D-Ribose 5-phosphate. D-Ribose 5-phosphate <=> D-Ribulose 5-phosphate (R01056, EC 5.3.1.6). Catalysed by ribose 5-phosphate isomerase B: LGQ02_18565, rpiB (LGQ02_19995).

Formaldehyde assimilation, ribulose monophosphate pathway (module M00345, complete in this genome):
Step 1: D-Ribulose 5-phosphate + Formaldehyde <=> D-arabino-Hex-3-ulose 6-phosphate (R05338, EC 4.1.2.43). Catalysed by 3-hexulose-6-phosphate synthase: hxlA (LGQ02_03485).
Step 2: D-arabino-Hex-3-ulose 6-phosphate <=> D-Fructose 6-phosphate (R05339, EC 5.3.1.27). Catalysed by 6-phospho-3-hexuloisomerase: hxlB (LGQ02_03490).
Step 3: D-Fructose 6-phosphate <=> D-Fructose 1,6-bisphosphate. ATP + D-Fructose 6-phosphate <=> ADP + D-Fructose 1,6-bisphosphate (R00756, EC 2.7.1.11). Catalysed by 6-phosphofructokinase 1: pfkA (LGQ02_15615).
Step 4: D-Fructose 1,6-bisphosphate <=> D-Glyceraldehyde 3-phosphate. D-Fructose 1,6-bisphosphate <=> Glycerone phosphate + D-Glyceraldehyde 3-phosphate (R01068, EC 4.1.2.13). Catalysed by fructose-bisphosphate aldolase, class II: fba (LGQ02_20085).

Citrate cycle, first carbon oxidation, oxaloacetate => 2-oxoglutarate (module M00010, complete in this genome):
Step 1: Oxaloacetate + Acetyl-CoA => Citrate. Citrate + CoA <=> Acetyl-CoA + H2O + Oxaloacetate (R00351, EC 2.3.3.5). Catalysed by 2-methylcitrate synthase: citZ (LGQ02_15590).
Step 2: Citrate => Isocitrate. Citrate <=> cis-Aconitate + H2O (R01325, EC 4.2.1.3). Catalysed by aconitate hydratase A / 2-methylisocitrate dehydratase: acnA (LGQ02_12025). Then: Isocitrate <=> cis-Aconitate + H2O (R01900, EC 4.2.1.3). Catalysed by aconitate hydratase A / 2-methylisocitrate dehydratase: acnA. Alternatively: Citrate <=> Isocitrate (R01324, EC 4.2.1.3). Catalysed by aconitate hydratase A / 2-methylisocitrate dehydratase: acnA.
Step 3: Isocitrate => 2-Oxoglutarate. Isocitrate + NADP+ <=> Oxalosuccinate + NADPH + H+ (R01899, EC 1.1.1.42). Catalysed by isocitrate dehydrogenase: LGQ02_04670, icd (LGQ02_15585). Then: Oxalosuccinate <=> 2-Oxoglutarate + CO2 (R00268, EC 1.1.1.42). Catalysed by isocitrate dehydrogenase: LGQ02_04670, icd. Alternatively: Isocitrate + NADP+ <=> 2-Oxoglutarate + CO2 + NADPH + H+ (R00267, EC 1.1.1.42). Catalysed by isocitrate dehydrogenase: LGQ02_04670, icd.

Arginine biosynthesis, ornithine => arginine (module M00844, complete in this genome):
Step 1: Carbamoyl phosphate + L-Ornithine => L-Citrulline. Carbamoyl phosphate + L-Ornithine <=> Orthophosphate + L-Citrulline (R01398, EC 2.1.3.3). Catalysed by ornithine carbamoyltransferase: argF (LGQ02_20740).
Step 2: L-Citrulline + L-Aspartate => N-(L-Arginino)succinate. ATP + L-Citrulline + L-Aspartate <=> AMP + Diphosphate + N-(L-Arginino)succinate (R01954, EC 6.3.4.5). Catalysed by argininosuccinate synthase: LGQ02_20735.
Step 3: N-(L-Arginino)succinate => L-Arginine + Fumarate. N-(L-Arginino)succinate <=> Fumarate + L-Arginine (R01086, EC 4.3.2.1). Catalysed by argininosuccinate lyase: argH (LGQ02_20730).

Cysteine biosynthesis, serine => cysteine (module M00021, complete in this genome):
Step 1: L-Serine => O-Acetyl-L-serine. L-Serine + Acetyl-CoA <=> O-Acetyl-L-serine + CoA (R00586, EC 2.3.1.30). Catalysed by serine O-acetyltransferase: cysE (LGQ02_00635).
Step 2: O-Acetyl-L-serine + Hydrogen sulfide => L-Cysteine. O-Acetyl-L-serine + Hydrogen sulfide <=> L-Cysteine + Acetate (R00897, EC 2.5.1.47). Catalysed by cysteine synthase: cysK (LGQ02_06970), cysK (LGQ02_16015).

Lysine biosynthesis, succinyl-DAP pathway, aspartate => lysine (module M00016, partly present):
Step 1: L-Aspartate => 4-Phospho-L-aspartate. Reaction R00480 (dapG, LGQ02_15235), as in step 1 of module M00525.
Step 2: 4-Phospho-L-aspartate => L-Aspartate 4-semialdehyde. Reaction R02291 (asd), as in step 2 of module M00525.
Step 3: L-Aspartate 4-semialdehyde => (2S,4S)-4-Hydroxy-2,3,4,5-tetrahydrodipicolinate. Reaction R10147 (dapA), as in step 3 of module M00525.
Step 4: (2S,4S)-4-Hydroxy-2,3,4,5-tetrahydrodipicolinate => 2,3,4,5-Tetrahydrodipicolinate. Reaction R04198 (dapB), as in step 4 of module M00525. Alternatively: Reaction R04199 (dapB), as in step 4 of module M00525.
Step 5: 2,3,4,5-Tetrahydrodipicolinate => N-Succinyl-2-L-amino-6-oxoheptanedioate. Reaction R04365.
Step 6: N-Succinyl-2-L-amino-6-oxoheptanedioate => N-Succinyl-LL-2,6-diaminoheptanedioate. N-Succinyl-LL-2,6-diaminoheptanedioate + 2-Oxoglutarate <=> N-Succinyl-2-L-amino-6-oxoheptanedioate + L-Glutamate (R04475, EC 2.6.1.17). Catalysed by acetylornithine/N-succinyldiaminopimelate aminotransferase: LGQ02_04220.
Step 7: N-Succinyl-LL-2,6-diaminoheptanedioate => LL-2,6-Diaminoheptanedioate. N-Succinyl-LL-2,6-diaminoheptanedioate + H2O <=> Succinate + LL-2,6-Diaminoheptanedioate (R02734, EC 3.5.1.18). Catalysed by succinyl-diaminopimelate desuccinylase: pepV (LGQ02_11150), LGQ02_13755, pepV (LGQ02_16025).
Step 8: LL-2,6-Diaminoheptanedioate => meso-2,6-Diaminoheptanedioate. Reaction R02735 (dapF), as in step 8 of module M00525.
Step 9: meso-2,6-Diaminoheptanedioate => L-Lysine. Reaction R00451 (lysA), as in step 9 of module M00525.

Methionine biosynthesis, aspartate => homoserine => methionine (module M00017, partly present):
Step 1: L-Aspartate => 4-Phospho-L-aspartate. Reaction R00480 (dapG, LGQ02_15235), as in step 1 of module M00525.
Step 2: 4-Phospho-L-aspartate => L-Aspartate 4-semialdehyde. Reaction R02291 (asd), as in step 2 of module M00525.
Step 3: L-Aspartate 4-semialdehyde => L-Homoserine. Reaction R01773 (LGQ02_07915, LGQ02_10990, LGQ02_16255), as in step 3 of module M00018. Alternatively: Reaction R01775 (LGQ02_07915, LGQ02_10990, LGQ02_16255), as in step 3 of module M00018.
Step 4: L-Homoserine => O-Succinyl-L-homoserine. Succinyl-CoA + L-Homoserine <=> CoA + O-Succinyl-L-homoserine (R01777, EC 2.3.1.46). Catalysed by homoserine O-acetyltransferase/O-succinyltransferase: LGQ02_16285.
Step 5: O-Succinyl-L-homoserine => L-Cystathionine. O-Succinyl-L-homoserine + L-Cysteine <=> L-Cystathionine + Succinate (R03260, EC 2.5.1.48). Catalysed by cystathionine gamma-synthase: LGQ02_01375, LGQ02_10985.
Step 6: From the product of step 3: L-Homoserine => O-Phospho-L-homoserine. Reaction R01771 (thrB), as in step 4 of module M00018.
Step 7: O-Phospho-L-homoserine => L-Cystathionine. Reaction R13363.
Step 8: L-Cystathionine => L-Homocysteine. L-Cystathionine + H2O <=> L-Homocysteine + Ammonia + Pyruvate (R01286, EC 4.4.1.13). Catalysed by cysteine-S-conjugate beta-lyase: metC (LGQ02_01380); cysteine-S-conjugate beta-lyase: LGQ02_02025.
Step 9: L-Homocysteine => L-Methionine. Reaction R00946 or R04405.

Phenylalanine biosynthesis, chorismate => phenylpyruvate => phenylalanine (module M00024, partly present):
Step 1: Chorismate <=> Prephenate (R01715, EC 5.4.99.5). Catalysed by chorismate mutase: aroH (LGQ02_08560); chorismate mutase: LGQ02_06155; 3-deoxy-7-phosphoheptulonate synthase / chorismate mutase: LGQ02_15885.
Step 2: Prephenate => Phenylpyruvate. Prephenate <=> Phenylpyruvate + H2O + CO2 (R01373, EC 4.2.1.51). Catalysed by prephenate dehydratase: pheA (LGQ02_06160).
Step 3: Phenylpyruvate => L-Phenylalanine. L-Phenylalanine + 2-Oxoglutarate <=> Phenylpyruvate + L-Glutamate (R00694, EC 2.6.1.1, 2.6.1.9). Catalysed by aspartate aminotransferase: LGQ02_08750; histidinol-phosphate aminotransferase: hisC.

Tyrosine biosynthesis, chorismate => HPP => tyrosine (module M00025, partly present):
Step 1: Chorismate => Prephenate. Reaction R01715 (aroH, LGQ02_06155, LGQ02_15885), as in step 1 of module M00024.
Step 2: Prephenate => 3-(4-Hydroxyphenyl)pyruvate. Prephenate + NAD+ <=> 3-(4-Hydroxyphenyl)pyruvate + CO2 + NADH + H+ (R01728, EC 1.3.1.12). Catalysed by prephenate dehydrogenase: LGQ02_08595.
Step 3: 3-(4-Hydroxyphenyl)pyruvate => L-Tyrosine. L-Tyrosine + 2-Oxoglutarate <=> 3-(4-Hydroxyphenyl)pyruvate + L-Glutamate (R00734, EC 2.6.1.1, 2.6.1.9). Catalysed by aspartate aminotransferase: LGQ02_08750; histidinol-phosphate aminotransferase: hisC.

Isoleucine biosynthesis, pyruvate => 2-oxobutanoate (module M00535, partly present):
Step 1: Pyruvate => (R)-2-Methylmalate. Reaction R07399.
Step 2: (R)-2-Methylmalate => 2-Methylmaleate. (R)-2-Methylmalate <=> 2-Methylmaleate + H2O (R03896, EC 4.2.1.35). Catalysed by 3-isopropylmalate/(R)-2-methylmalate dehydratase large subunit: leuC (LGQ02_20835); 3-isopropylmalate/(R)-2-methylmalate dehydratase small subunit: leuD (LGQ02_20830).
Step 3: 2-Methylmaleate => D-erythro-3-Methylmalate. 2-Methylmaleate + H2O <=> D-erythro-3-Methylmalate (R03898, EC 4.2.1.35). Catalysed by 3-isopropylmalate/(R)-2-methylmalate dehydratase large subunit: leuC; 3-isopropylmalate/(R)-2-methylmalate dehydratase small subunit: leuD.
Step 4: D-erythro-3-Methylmalate => 2-Oxobutanoate. 2-Oxobutanoate + CO2 + NADH + H+ <=> D-erythro-3-Methylmalate + NAD+ (R00994, EC 1.1.1.85). Catalysed by 3-isopropylmalate dehydrogenase: leuB (LGQ02_20840).

Serine biosynthesis, glycerate-3P => serine (module M00020, partly present):
Step 1: 3-Phospho-D-glycerate <=> 3-Phosphonooxypyruvate. 3-Phospho-D-glycerate + NAD+ <=> 3-Phosphonooxypyruvate + NADH + H+ (R01513, EC 1.1.1.95). Catalysed by D-3-phosphoglycerate dehydrogenase / 2-oxoglutarate reductase: LGQ02_03410, serA (LGQ02_16750).
Step 2: 3-Phosphonooxypyruvate <=> O-Phospho-L-serine. Reaction R04173.
Step 3: O-Phospho-L-serine => L-Serine. O-Phospho-L-serine + H2O <=> L-Serine + Orthophosphate (R00582, EC 3.1.3.3). Catalysed by phosphoserine phosphatase: LGQ02_10395.

Further reactions:
N-Acetyl-L-citrulline => L-Citrulline. N-Acetyl-L-citrulline + H2O <=> Acetate + L-Citrulline (R09107, EC 3.5.1.16). Catalysed by acetylornithine deacetylase: LGQ02_09115, LGQ02_19220.
Chorismate => Anthranilate. Chorismate + Ammonia <=> Anthranilate + Pyruvate + H2O (R00985, EC 4.1.3.27). Catalysed by anthranilate synthase component I: LGQ02_08565.
Chorismate => Anthranilate. Chorismate + L-Glutamine <=> Anthranilate + Pyruvate + L-Glutamate (R00986, EC 4.1.3.27). Catalysed by anthranilate synthase component I: LGQ02_08565.
Anthranilate => N-(5-Phospho-D-ribosyl)anthranilate. N-(5-Phospho-D-ribosyl)anthranilate + Diphosphate <=> Anthranilate + 5-Phospho-alpha-D-ribose 1-diphosphate (R01073, EC 2.4.2.18). Catalysed by anthranilate phosphoribosyltransferase: trpD (LGQ02_08570).
1-(2-Carboxyphenylamino)-1-deoxy-D-ribulose 5-phosphate => Indoleglycerol phosphate. 1-(2-Carboxyphenylamino)-1-deoxy-D-ribulose 5-phosphate <=> Indoleglycerol phosphate + CO2 + H2O (R03508, EC 4.1.1.48). Catalysed by indole-3-glycerol phosphate synthase: trpC (LGQ02_08575).
Indoleglycerol phosphate => L-Tryptophan. L-Serine + Indoleglycerol phosphate <=> L-Tryptophan + D-Glyceraldehyde 3-phosphate + H2O (R02722, EC 4.2.1.20). Catalysed by tryptophan synthase alpha chain: trpA (LGQ02_08585); tryptophan synthase beta chain: trpB (LGQ02_08580).
L-Arginine => L-Ornithine + Urea. L-Arginine + H2O <=> L-Ornithine + Urea (R00551, EC 3.5.3.1). Catalysed by arginase: rocF (LGQ02_02405).
(S)-1-Pyrroline-5-carboxylate => L-Proline. L-Proline + NADP+ <=> (S)-1-Pyrroline-5-carboxylate + NADPH + H+ (R01251, EC 1.5.1.2). Catalysed by pyrroline-5-carboxylate reductase: proC (LGQ02_03730), proC (LGQ02_16110).
L-Arogenate => L-Phenylalanine. L-Arogenate <=> L-Phenylalanine + H2O + CO2 (R00691, EC 4.2.1.51). Catalysed by prephenate dehydratase: pheA.
D-Ribose 5-phosphate => 5-Phospho-alpha-D-ribose 1-diphosphate. ATP + D-Ribose 5-phosphate <=> AMP + 5-Phospho-alpha-D-ribose 1-diphosphate (R01049, EC 2.7.6.1). Catalysed by ribose-phosphate pyrophosphokinase: LGQ02_00330, LGQ02_11770.
L-Aspartate 4-semialdehyde => L-2,4-Diaminobutanoate. L-Glutamate + L-Aspartate 4-semialdehyde <=> 2-Oxoglutarate + L-2,4-Diaminobutanoate (R06977, EC 2.6.1.76). Catalysed by diaminobutyrate-2-oxoglutarate transaminase: ectB (LGQ02_11110).
Pyruvate => Oxaloacetate. ATP + Pyruvate + HCO3- <=> ADP + Orthophosphate + Oxaloacetate (R00344, EC 6.4.1.1). Catalysed by pyruvate carboxylase: pyc (LGQ02_13480).
3-Methyl-2-oxobutanoic acid => alpha-Isopropylmalate. alpha-Isopropylmalate + CoA <=> Acetyl-CoA + 3-Methyl-2-oxobutanoic acid + H2O (R01213, EC 2.3.3.13). Catalysed by 2-isopropylmalate synthase: LGQ02_20845.
alpha-Isopropylmalate => (2R,3S)-3-Isopropylmalate. (2R,3S)-3-Isopropylmalate <=> alpha-Isopropylmalate (R10170, EC 4.2.1.33). Catalysed by 3-isopropylmalate/(R)-2-methylmalate dehydratase large subunit: leuC; 3-isopropylmalate/(R)-2-methylmalate dehydratase small subunit: leuD.
(2R,3S)-3-Isopropylmalate => 4-Methyl-2-oxopentanoate. (2R,3S)-3-Isopropylmalate + NAD+ <=> 4-Methyl-2-oxopentanoate + CO2 + NADH + H+ (R10052, EC 1.1.1.85). Catalysed by 3-isopropylmalate dehydrogenase: leuB.
L-Aspartate <=> Oxaloacetate. L-Aspartate + 2-Oxoglutarate <=> Oxaloacetate + L-Glutamate (R00355, EC 2.6.1.1). Catalysed by aspartate aminotransferase: LGQ02_08750.
L-Aspartate => L-Asparagine. ATP + L-Aspartate + Ammonia <=> AMP + Diphosphate + L-Asparagine (R00483, EC 6.3.1.1). Catalysed by aspartate--ammonia ligase: asnA (LGQ02_10390), asnA (LGQ02_16760).
L-Aspartate => L-Asparagine. ATP + L-Aspartate + L-Glutamine + H2O <=> AMP + Diphosphate + L-Asparagine + L-Glutamate (R00578, EC 6.3.5.4). Catalysed by asparagine synthase (glutamine-hydrolysing): asnB (LGQ02_07930), asnB (LGQ02_17930).
L-Glutamate => L-Glutamine. ATP + L-Glutamate + Ammonia <=> ADP + Orthophosphate + L-Glutamine (R00253, EC 6.3.1.2). Catalysed by glutamine synthetase: glnA (LGQ02_12245).
L-Glutamine => L-Glutamate. 2 L-Glutamate + NADP+ <=> L-Glutamine + 2-Oxoglutarate + NADPH + H+ (R00114, EC 1.4.1.13). Catalysed by glutamate synthase (NADPH) large chain: LGQ02_04855.
L-Threonine <=> Glycine. L-Threonine <=> Glycine + Acetaldehyde (R00751, EC 4.1.2.48). Catalysed by threonine aldolase: ltaE (LGQ02_16190).
Glycine <=> L-Serine. 5,10-Methylenetetrahydrofolate + Glycine + H2O <=> Tetrahydrofolate + L-Serine (R00945, EC 2.1.2.1). Catalysed by glycine hydroxymethyltransferase: LGQ02_19985.
L-Serine => Pyruvate. L-Serine <=> Pyruvate + Ammonia (R00220, EC 4.3.1.17). Catalysed by L-serine dehydratase: sdaAA (LGQ02_12990), sdaAB (LGQ02_12995).
(S)-1-Pyrroline-5-carboxylate => L-Proline. L-Proline + NAD+ <=> (S)-1-Pyrroline-5-carboxylate + NADH + H+ (R01248, EC 1.5.1.2). Catalysed by pyrroline-5-carboxylate reductase: proC.
O-Phospho-L-serine => L-Cysteine. O-Phospho-L-serine + Hydrogen sulfide <=> L-Cysteine + Orthophosphate (R07274, EC 2.5.1.47). Catalysed by cysteine synthase: cysK.
L-Histidinol => L-Histidine. L-Histidinol + 2 NAD+ + H2O <=> L-Histidine + 2 NADH + 2 H+ (R01158, EC 1.1.1.23). Catalysed by histidinol dehydrogenase: hisD.
L-Leucine <=> 4-Methyl-2-oxopentanoate. L-Leucine + 2-Oxoglutarate <=> 4-Methyl-2-oxopentanoate + L-Glutamate (R01090, EC 2.6.1.42). Catalysed by branched-chain amino acid aminotransferase: ilvE.

Modules complete in this genome:
Valine/isoleucine biosynthesis, pyruvate => valine / 2-oxobutanoate => isoleucine (M00019)
Cysteine biosynthesis, serine => cysteine (M00021)
Shikimate pathway, phosphoenolpyruvate + erythrose-4P => chorismate (M00022)
Histidine biosynthesis, PRPP => histidine (M00026)
Ornithine biosynthesis, glutamate => ornithine (M00028)
Ectoine biosynthesis, aspartate => ectoine (M00033)
Formaldehyde assimilation, ribulose monophosphate pathway (M00345)
Citrate cycle, first carbon oxidation, oxaloacetate => 2-oxoglutarate (M00010)
Glycolysis, core module involving three-carbon compounds (M00002)
PRPP biosynthesis, ribose-5P => PRPP (M00005)
Lysine biosynthesis, acetyl-DAP pathway, aspartate => lysine (M00525)
Pentose phosphate pathway, non-oxidative phase, fructose-6P => ribose-5P (M00007)
Threonine biosynthesis, aspartate => homoserine => threonine (M00018)
Leucine biosynthesis, 2-oxoisovalerate => 2-oxoisocaproate (M00432)
Cysteine biosynthesis, methionine => cysteine (M00609)
Arginine biosynthesis, ornithine => arginine (M00844)
